Lactobacillus manihotivorans DSM 13343 = JCM 12514 (Tjmoutinho/Lactobacillus), a genome-scale metabolic model of Lacticaseibacillus manihotivorans DSM 13343 = JCM 12514: subsystems with one or two reactions
The model file names no subsystems; reactions are grouped by the subsystem or pathway that their identifiers have in BiGG, VMH, KEGG or MetaCyc, so a group may be only a fragment of its pathway.

Limonene and pinene degradation
- H2O + NAD + trans-2-Methyl-5-isopropylhexa-2,5-dienal ⇌ NADH + 2 H+ + trans-2-Methyl-5-isopropylhexa-2,5-dienoic acid in the cytosol. trans-2-Methyl-5-isopropylhexa-2,5-dienal dehydrogenase (EC 1.2.1.-), encoded by 1423769_._3_._peg_._3463 or 1423769_._3_._peg_._3464.
- H2O + NAD + cis-2-Methyl-5-isopropylhexa-2,5-dienal ⇌ NADH + 2 H+ + cis-2-Methyl-5-isopropylhexa-2,5-dienoic acid in the cytosol. cis-2-Methyl-5-isopropylhexa-2,5-dienal dehydrogenase (EC 1.2.1.-), encoded by 1423769_._3_._peg_._3463 or 1423769_._3_._peg_._3464.

S-adenosyl-L-methionine cycle I
- S-Ribosylhomocysteine → Homocysteine + 4-5-dihydroxy-2-3-pentanedione in the cytosol. S-ribosylhomocysteine lyase (EC 4.4.1.21), encoded by 1423769_._3_._peg_._4316 or 1423769_._3_._peg_._4317.

superpathway of purines degradation in plants
- H2O + H+ + Guanosine ⇌ NH3 + Xanthosine in the cytosol. Guanosine aminohydrolase (EC 3.5.4.15), encoded by 1423769_._3_._peg_._2974.

homospermidine biosynthesis
- Putrescine + Spermidine ⇌ 1,3-Propanediamine + Homospermidine in the cytosol. Spermidine:putrescine 4-aminobutyltransferase (propane-1,3-diamine-forming) (EC 2.5.1.44, 2.5.1.45), encoded by 1423769_._3_._peg_._2449.

glycerol-3-phosphate to cytochrome bo oxidase electron transfer
- Glycerol-3-phosphate + Ubiquinone-8 → Glycerone-phosphate + Ubiquinol-8 in the cytosol. sn-glycerol 3-phosphate:ubiquinone-8 oxidoreductase (EC 1.1.5.3, 1.1.99.5), encoded by 1423769_._3_._peg_._3740.
- Glycerol-3-phosphate + 2-Demethylmenaquinone 8 → Glycerone-phosphate + 2-Demethylmenaquinol 8 in the cytosol. anaerobic glycerol-3-phosphate dehydrogenase (EC 1.1.5.3, 1.1.99.5), encoded by 1423769_._3_._peg_._3740.

(aminomethyl)phosphonate degradation
- H2O + PPi → 2 Phosphate + H+ in the cytosol. diphosphate phosphohydrolase (EC 3.6.1.1), encoded by 1423769_._3_._peg_._4039 or 1423769_._3_._peg_._4040.

Tropane, piperidine and pyridine alkaloid biosynthesis
- 2 Putrescine ⇌ NH3 + Homospermidine in the cytosol. Putrescine:putrescine 4-aminobutyltransferase (ammonia-forming) (EC 2.5.1.44), encoded by 1423769_._3_._peg_._2449.

beta-Alanine metabolism
- H2O + N-Acetyl-beta-alanine ⇌ Acetate + beta-Alanine in the cytosol. N-Acetyl-beta-alanine amidohydrolase (EC 3.5.1.21), encoded by 1423769_._3_._peg_._4698.
- beta-Alanyl-CoA ⇌ NH3 + Acrylyl-CoA in the cytosol. beta-alanyl-CoA ammonia-lyase (acryloyl-CoA-forming) (EC 4.3.1.6), encoded by 1423769_._3_._peg_._2648 or 1423769_._3_._peg_._2649 or 1423769_._3_._peg_._2650.

Phosphonate and phosphinate metabolism
- CTP + Ciliatine ⇌ PPi + H+ + CMPciliatine in the cytosol. CTP:ethanolamine-phosphate cytidylyltransferase (EC 2.7.7.14), encoded by 1423769_._3_._peg_._2578 or 1423769_._3_._peg_._2579.
- Pyruvate + Ciliatine ⇌ L-Alanine + Phosphonoacetaldehyde in the cytosol. (2-Aminoethyl)phosphonate:pyruvate aminotransferase (EC 2.6.1.37), encoded by 1423769_._3_._peg_._3243 or 1423769_._3_._peg_._3245.

Taurine and hypotaurine metabolism
- ATP + Acetate ⇌ ADP + Acetylphosphate in the cytosol. ATP:acetate phosphotransferase (EC 2.7.2.1, 2.7.2.15), encoded by 1423769_._3_._peg_._1816 or 1423769_._3_._peg_._1817 or 1423769_._3_._peg_._1818 or 1423769_._3_._peg_._3231.
- Phosphate + Acetyl-CoA ⇌ CoA + Acetylphosphate in the cytosol. acetyl-CoA:phosphate acetyltransferase (EC 2.3.1.8), encoded by 1423769_._3_._peg_._3175.

Inositol phosphate metabolism
- H2O + Inositol 1-phosphate → Phosphate + L-Inositol in the cytosol. 1D-myo-Inositol 1-phosphate phosphohydrolase (EC 3.1.3.25), encoded by 1423769_._3_._peg_._4468.
- H2O + Inositol 4-phosphate → Phosphate + L-Inositol in the cytosol. 1D-myo-Inositol 4-phosphate phosphohydrolase (EC 3.1.3.25), encoded by 1423769_._3_._peg_._4468.

pyruvate fermentation to opines
- H2O + NAD + beta-Alanopine ⇌ NADH + Pyruvate + H+ + beta-Alanine in the cytosol. N-(D-1-carboxyethyl)-beta-alanine:NAD+ oxidoreductase (beta-alanine-forming) (EC 1.5.1.26), encoded by 1423769_._3_._peg_._2786 or 1423769_._3_._peg_._968.

Phenylalanine metabolism
- NAD + CoA + Acetaldehyde ⇌ NADH + Acetyl-CoA + H+ in the cytosol. acetaldehyde:NAD+ oxidoreductase (CoA-acetylating) (EC 1.2.1.10), encoded by 1423769_._3_._peg_._4520 or 1423769_._3_._peg_._4521 or 1423769_._3_._peg_._4522 or 1423769_._3_._peg_._885 or 1423769_._3_._peg_._886 or 1423769_._3_._peg_._887.
- 2-Oxoglutarate + L-Phenylalanine ⇌ L-Glutamate + Phenylpyruvate in the cytosol. L-Phenylalanine:2-oxoglutarate aminotransferase (EC 2.6.1.1, 2.6.1.5, 2.6.1.57), encoded by 1423769_._3_._peg_._2972.

Fatty Acid Degradation
- 2 Acetyl-CoA ⇌ CoA + Acetoacetyl-CoA in the cytosol. Acetyl-CoA:acetyl-CoA C-acetyltransferase (EC 2.3.1.9), encoded by (1423769_._3_._peg_._682 or 1423769_._3_._peg_._683) or (1423769_._3_._peg_._682 or 1423769_._3_._peg_._683).
- NAD + 1-Alcohol ⇌ NADH + H+ + RCHO in the cytosol. primary_alcohol:NAD+ oxidoreductase (EC 1.1.1.1, 1.1.1.71), encoded by 1423769_._3_._peg_._1936 or 1423769_._3_._peg_._3743 or 1423769_._3_._peg_._4520 or 1423769_._3_._peg_._4521 or 1423769_._3_._peg_._4522 or 1423769_._3_._peg_._613 or 1423769_._3_._peg_._614 or 1423769_._3_._peg_._885 or 1423769_._3_._peg_._886 or 1423769_._3_._peg_._887.

L-proline biosynthesis II (from arginine)
- H2O + 2 H+ + Citrulline ⇌ CO2 + NH3 + Ornithine in the cytosol. L-Citrulline N5-carbamoyldihydrolase (EC 3.5.1.20), encoded by 1423769_._3_._peg_._1884.

Steroid biosynthesis
- S-Adenosyl-L-methionine + Cycloartenol ⇌ S-Adenosyl-homocysteine + H+ + 24-Methylenecycloartanol in the cytosol. rxn07312 (EC 2.1.1.41), encoded by 1423769_._3_._peg_._966 or 1423769_._3_._peg_._967.
- S-Adenosyl-L-methionine + Zymosterol ⇌ S-Adenosyl-homocysteine + H+ + Fecosterol in the cytosol. S-Adenosyl-L-methionine:zymosterol C-methyltransferase (EC 2.1.1.41), encoded by 1423769_._3_._peg_._966 or 1423769_._3_._peg_._967.

fructan biosynthesis
- 2 Sucrose ⇌ D-Glucose + 1F-beta-D-Fructosylsucrose in the cytosol. sucrose:sucrose 1'-beta-D-fructosyltransferase (EC 2.4.1.99), encoded by 1423769_._3_._peg_._2364 or 1423769_._3_._peg_._2365 or 1423769_._3_._peg_._2366.

glycerol degradation I
- Glycerol [cytosol] ⇌ Glycerol [extracellular]. glycerol transport in/out via diffusion reversible, encoded by 1423769_._3_._peg_._2435 or 1423769_._3_._peg_._2436 or 1423769_._3_._peg_._3741 or 1423769_._3_._peg_._3742 or 1423769_._3_._peg_._4547 or 1423769_._3_._peg_._4548 or 1423769_._3_._peg_._4832.

citrate lyase activation
- ATP + Dephospho-CoA ⇌ Adenine + 2'-(5''-triphosphoribosyl)-3'-dephospho-CoA in the cytosol. ATP:3'-dephospho-CoA 5-triphosphoribosyltransferase (EC 2.4.2.52, 2.7.8.25), encoded by 1423769_._3_._peg_._3617.

Clavulanic acid biosynthesis
- L-Arginine + Glyceraldehyde3-phosphate ⇌ Phosphate + H+ + L-N2-(2-Carboxyethyl)arginine in the cytosol. rxn03762 (EC 2.5.1.66), encoded by 1423769_._3_._peg_._918 or 1423769_._3_._peg_._919.

Riboflavin metabolism
- ATP + Riboflavin ⇌ ADP + FMN + H+ in the cytosol. ATP:riboflavin 5'-phosphotransferase (EC 2.7.1.26), encoded by (1423769_._3_._peg_._472 or 1423769_._3_._peg_._473) and (1423769_._3_._peg_._472 or 1423769_._3_._peg_._473).
- ATP + FMN → PPi + FAD in the cytosol. ATP:FMN adenylyltransferase (EC 2.7.7.2), encoded by (1423769_._3_._peg_._472 or 1423769_._3_._peg_._473) and (1423769_._3_._peg_._472 or 1423769_._3_._peg_._473).

Synthesis and degradation of ketone bodies
- H2O + Acetyl-CoA + Acetoacetyl-CoA → CoA + H+ + HMG-CoA in the cytosol. acetyl-CoA:acetoacetyl-CoA C-acetyltransferase (thioester-hydrolysing, carboxymethyl-forming) (EC 2.3.3.10, 4.1.3.5), encoded by 1423769_._3_._peg_._677 or 1423769_._3_._peg_._678.

Arachidonic acid metabolism
- 2 GSH + 15(S)-HPETE ⇌ H2O + Oxidized glutathione + 15(S)-HETE in the cytosol. Glutathione: 15-HPETE oxidoreductase (EC 1.11.1.9), encoded by 1423769_._3_._peg_._676.
- 2 GSH + 5(S)-HPETE ⇌ H2O + Oxidized glutathione + 5-HETE in the cytosol. Glutathione: 5-HPETE oxidoreductase (EC 1.11.1.9), encoded by 1423769_._3_._peg_._676.

Ether lipid metabolism
- CMP + 2 H+ + Plasmenylethanolamine ⇌ CDPethanolamine + 1-Alkenyl-2-acylglycerol in the cytosol. rxn07261 (EC 2.7.8.1), encoded by 1423769_._3_._peg_._1560.
- CDPethanolamine + 1-Alkyl-2-acylglycerol ⇌ CMP + 2 H+ + 1-Alkyl-2-acylglycerophosphoethanolamine in the cytosol. CDPethanolamine:1-alkyl-2-acylglycerol ethanolaminephosphotransferase (EC 2.7.8.1), encoded by 1423769_._3_._peg_._1560.

succinoglycan biosynthesis
- UDP-galactose + Undecaprenylphosphate ⇌ UMP + alpha-D-Galactosyl-diphosphoundecaprenol in the cytosol. UDP galactose:undecaprenyl-phosphate galactose phosphotransferase (EC 2.7.8.6), encoded by 1423769_._3_._peg_._1035 or 1423769_._3_._peg_._2217 or 1423769_._3_._peg_._697.

Polycyclic aromatic hydrocarbon degradation
- H2O + NAD + 1-Hydroxy-2-naphthaldehyde ⇌ NADH + 2 H+ + 1-Hydroxy-2-naphthoate in the cytosol. rxn03921 (EC 1.2.1.-), encoded by 1423769_._3_._peg_._3463 or 1423769_._3_._peg_._3464.
- H2O + NAD + o-Formylbenzoic acid ⇌ NADH + 2 H+ + Phthalate in the cytosol. 2-formylbenzoate:NAD+ oxidoreductase (EC 1.2.1.78), encoded by 1423769_._3_._peg_._3463 or 1423769_._3_._peg_._3464.

Lysine degradation
- 2-Oxo-6-aminocaproate → H2O + H+ + delta1-Piperideine-2-carboxylate in the cytosol. 6-Amino-2-oxohexanoate cyclation, no gene assigned.
- H2O + NADP + Lysopine ⇌ NADPH + Pyruvate + L-Lysine + H+ in the cytosol. N2-(D-1-carboxylethyl)-L-lysine:NADP+ oxidoreductase (L-lysine-forming) (EC 1.5.1.16), encoded by 1423769_._3_._peg_._2368.

Chloroalkane and chloroalkene degradation
- NAD + trans-3-Chloro-2-propene-1-ol ⇌ NADH + H+ + 3-Chloroallyl aldehyde in the cytosol. trans-3-Chloro-2-propene-1-ol:NAD+ oxidoreductase (EC 1.1.1.1), encoded by 1423769_._3_._peg_._1936 or 1423769_._3_._peg_._3743 or 1423769_._3_._peg_._4520 or 1423769_._3_._peg_._4521 or 1423769_._3_._peg_._4522 or 1423769_._3_._peg_._613 or 1423769_._3_._peg_._614 or 1423769_._3_._peg_._885 or 1423769_._3_._peg_._886 or 1423769_._3_._peg_._887.
- NAD + cis-3-Chloro-2-propene-1-ol ⇌ NADH + H+ + cis-3-Chloroallyl aldehyde in the cytosol. cis-3-Chloro-2-propene-1-ol:NAD+ oxidoreductase (EC 1.1.1.1), encoded by 1423769_._3_._peg_._1936 or 1423769_._3_._peg_._3743 or 1423769_._3_._peg_._4520 or 1423769_._3_._peg_._4521 or 1423769_._3_._peg_._4522 or 1423769_._3_._peg_._613 or 1423769_._3_._peg_._614 or 1423769_._3_._peg_._885 or 1423769_._3_._peg_._886 or 1423769_._3_._peg_._887.

Flavone and flavonol biosynthesis
- S-Adenosyl-L-methionine + Apigenin ⇌ S-Adenosyl-homocysteine + H+ + Acacetin in the cytosol. S-Adenosyl-L-methionine:5,7,4'-trihydroxyflavone 4'-O-methyltransferase (EC 2.1.1.75), encoded by 1423769_._3_._peg_._3192.

rubber biosynthesis
- Isopentenyldiphosphate + Farnesyldiphosphate → PPi + H+ + trans,trans,cis-Geranylgeranyl diphosphate in the cytosol. Farnesyl diphosphate:Isopentenyl diphosphate farnesyl cistransferase (EC 2.5.1.-), encoded by 1423769_._3_._peg_._1006.

Nitrogen metabolism
- H2O + NADP + Nitrite ⇌ NADPH + H+ + Nitrate in the cytosol. nitrite:NADP+ oxidoreductase (EC 1.7.1.2, 1.7.1.3), encoded by 1423769_._3_._peg_._1130 or 1423769_._3_._peg_._1131 or 1423769_._3_._peg_._1132.

sophoraflavanone G biosynthesis
- DMAPP + Leachianone G ⇌ PPi + H+ + Sophoraflavanone G in the cytosol. dimethylallyl-diphosphate:leachianone-G 2''-dimethylallyltransferase (EC 2.5.1.71), encoded by 1423769_._3_._peg_._113.

glycerol degradation V
- Phosphoenolpyruvate + Glycerone ⇌ Pyruvate + Glycerone-phosphate in the cytosol. Phosphoenolpyruvate:glycerone phosphotransferase (EC 2.7.1.121), encoded by 1423769_._3_._peg_._4546 or 1423769_._3_._peg_._4546 or 1423769_._3_._peg_._4545 or (1423769_._3_._peg_._4543 or 1423769_._3_._peg_._4544).

heterolactic fermentation
- NAD + 6-Phospho-D-gluconate ⇌ NADH + CO2 + D-Ribulose5-phosphate in the cytosol. rxn11040 (EC 1.1.1.343, 1.1.1.44), encoded by 1423769_._3_._peg_._2586 or 1423769_._3_._peg_._2587 or 1423769_._3_._peg_._2809 or 1423769_._3_._peg_._2810 or 1423769_._3_._peg_._2811.

Tryptophan metabolism
- H2O + NADP + 5-(2'-Formylethyl)-4,6-dihydroxypicolinate ⇌ NADPH + 2 H+ + 5-(2'-Carboxyethyl)-4,6-dihydroxypicolinate in the cytosol. rxn03366 (EC 1.2.1.-), encoded by 1423769_._3_._peg_._3463 or 1423769_._3_._peg_._3464.
- H2O + NAD + 5-(2'-Formylethyl)-4,6-dihydroxypicolinate ⇌ NADH + 2 H+ + 5-(2'-Carboxyethyl)-4,6-dihydroxypicolinate in the cytosol. rxn03365 (EC 1.2.1.-), encoded by 1423769_._3_._peg_._3463 or 1423769_._3_._peg_._3464.

ATP biosynthesis
- ADP [cytosol] + Phosphate [cytosol] + 4 H+ [extracellular] ⇌ H2O [cytosol] + ATP [cytosol] + 3 H+ [cytosol]. F(1)-ATPase (EC 3.6.3.14, 7.1.2.2), encoded by (1423769_._3_._peg_._3608 or 1423769_._3_._peg_._3609) and (1423769_._3_._peg_._3610 or 1423769_._3_._peg_._3611) and 1423769_._3_._peg_._3607 and 1423769_._3_._peg_._3612.

D-Alanine metabolism
- L-Alanine ⇌ D-Alanine in the cytosol. alanine racemase (EC 5.1.1.1), encoded by (1423769_._3_._peg_._954 or 1423769_._3_._peg_._955) or (1423769_._3_._peg_._1651 or 1423769_._3_._peg_._1652).
- ATP + 2 D-Alanine → ADP + Phosphate + H+ + Ala-Ala in the cytosol. D-AlanineD-Alanine ligase (ADP-forming) (EC 6.3.2.4), no gene assigned.

Lipopolysaccharide biosynthesis
- CTP + KDO → PPi + H+ + CMP-KDO in the cytosol. CTP:3-deoxy-D-manno-octulosonate cytidylyltransferase (EC 2.7.7.38), encoded by 1423769_._3_._peg_._1007.

superpathway of methylglyoxal degradation
- D-Lactate + Ubiquinone-8 → Pyruvate + Ubiquinol-8 in the cytosol. D-lactate dehydrogenase (EC 1.1.-.-, 1.1.2.4, 1.1.5.-), encoded by 1423769_._3_._peg_._2547 or 1423769_._3_._peg_._2548 or 1423769_._3_._peg_._3213.

dibenzothiophene desulfurization
- H2O + 2'-Hydroxybiphenyl-2-sulfinate ⇌ Sulfite + 2-Biphenylol in the cytosol. 2'-hydroxybiphenyl-2-sulfinate sulfohydrolase (EC 3.13.1.3), encoded by 1423769_._3_._peg_._2232 or 1423769_._3_._peg_._2233 or 1423769_._3_._peg_._2494 or 1423769_._3_._peg_._2495 or 1423769_._3_._peg_._2497 or 1423769_._3_._peg_._2923 or 1423769_._3_._peg_._2925.

lactose degradation II
- H2O + 3-Ketolactose ⇌ beta-D-Glucose + 3-Keto-beta-D-galactose in the cytosol. 3-Ketolactose galactohydrolase (EC 3.2.1.23), encoded by 1423769_._3_._peg_._193 or 1423769_._3_._peg_._194.

Carotenoid biosynthesis
- Violaxanthin ⇌ Neoxanthin in the cytosol. violaxanthin-neoxanthin isomerase (epoxide-opening) (EC 5.3.99.9), encoded by 1423769_._3_._peg_._2475 or 1423769_._3_._peg_._3199.
- 9'-cis-Neoxanthin ⇌ 9-cis-Violaxanthin in the cytosol. violaxanthin-neoxanthin isomerase (epoxide-opening) (EC 5.3.99.9), encoded by 1423769_._3_._peg_._2475 or 1423769_._3_._peg_._3199.

Cyanoamino acid metabolism
- (Z)-Phenylacetaldehyde oxime ⇌ H2O + Benzyl cyanide in the cytosol. (Z)-phenylacetaldehyde-oxime hydro-lyase (EC 4.99.1.7), encoded by 1423769_._3_._peg_._954 or 1423769_._3_._peg_._955.

ophiobolin F biosynthesis
- Isopentenyldiphosphate + Geranylgeranyl diphosphate → PPi + H+ + pendp in the cytosol. geranylgeranyl-diphosphate:isopentenyl-diphosphate transtransferase (EC 2.5.1.81), encoded by (1423769_._3_._peg_._3221 or 1423769_._3_._peg_._3458 or 1423769_._3_._peg_._3705) or 1423769_._3_._peg_._3706.

Metabolism of xenobiotics by cytochrome P450
- NADH + H+ + Chloral hydrate ⇌ H2O + NAD + Trichloroethanol in the cytosol. Trichloroethanol:NAD+ oxidoreductase (EC 1.1.1.1), encoded by 1423769_._3_._peg_._1936 or 1423769_._3_._peg_._3743 or 1423769_._3_._peg_._4520 or 1423769_._3_._peg_._4521 or 1423769_._3_._peg_._4522 or 1423769_._3_._peg_._613 or 1423769_._3_._peg_._614 or 1423769_._3_._peg_._885 or 1423769_._3_._peg_._886 or 1423769_._3_._peg_._887.

Glycosphingolipid biosynthesis - ganglio series
- CMP-N-acetylneuraminate + GM3 ⇌ CMP + H+ + GD3 in the cytosol. CMP-N-acetylneuraminate:alpha-N-acetylneuraminyl-2,3-beta-D-galactoside alpha-2,8-N-acetylneuraminyltransferase (EC 2.4.99.8), encoded by 1423769_._3_._peg_._86.
- H2O + GM1 ⇌ Galactose + GM2 in the cytosol. D-Galactosyl-N-acetyl-D-galactosaminyl-(N-acetylneuraminyl)-D- galactosyl-D-glucosylceramide galactohydrolase (EC 3.2.1.23), encoded by 1423769_._3_._peg_._193 or 1423769_._3_._peg_._194.

Benzoate degradation
- H+ + 4-Carboxymuconolactone → CO2 + 3-oxoadipate-enol-lactone in the cytosol. 4-Carboxymuconolactone carboxy-lyase (EC 4.1.1.44), encoded by 1423769_._3_._peg_._3306 or 1423769_._3_._peg_._3307.
- H2O + NAD + CO2 + Quinol → NADH + O2 + 2 H+ + 4-Hydroxybenzoate in the cytosol. 4-hydroxybenzoate,NADH:oxygen oxidoreductase (1-hydroxylating, decarboxylating) (EC 1.14.13.64), no gene assigned.

Zeatin biosynthesis
- ATP + DMAPP ⇌ PPi + H+ + Isopentenyl-ATP in the cytosol. 2-Isopentenyl-diphosphate:ATP delta2-isopentenyltransferase (EC 2.5.1.-, 2.5.1.112), encoded by 1423769_._3_._peg_._1871.
- ADP + DMAPP ⇌ PPi + H+ + Isopentenyl-ADP in the cytosol. 2-Isopentenyl-diphosphate:ADP delta2-isopentenyltransferase (EC 2.5.1.-, 2.5.1.112), encoded by 1423769_._3_._peg_._1871.

long-chain fatty acid activation
- ATP + CoA + ocdca → PPi + AMP + H+ + strcoa in the cytosol. acyl-coenzyme A ligase (EC 6.2.1.3), encoded by 1423769_._3_._peg_._4337.
- ATP + CoA + Myristic acid → PPi + AMP + H+ + Myristoyl-CoA in the cytosol. acyl-coenzyme A ligase (EC 6.2.1.3), encoded by 1423769_._3_._peg_._4337.

vicianin bioactivation
- Mandelonitrile + Vicianose ⇌ H2O + (R)-Vicianin in the cytosol. rxn02604 (EC 3.2.1.119), encoded by 1423769_._3_._peg_._2500 or 1423769_._3_._peg_._2501 or 1423769_._3_._peg_._4235 or 1423769_._3_._peg_._4236 or 1423769_._3_._peg_._4427.

L-lysine biosynthesis V
- NADPH + H+ + N2-Acetyl-L-aminoadipyl-delta-phosphate → NADP + Phosphate + N2-Acetyl-L-aminoadipate semialdehyde in the cytosol. rxn04658 (EC 1.2.1.-), encoded by 1423769_._3_._peg_._3463 or 1423769_._3_._peg_._3464.

Sesquiterpenoid and triterpenoid biosynthesis
- Farnesyldiphosphate ⇌ PPi + H+ + alpha-Farnesene in the cytosol. (2E,6E)-farnesyl-diphosphate lyase [(3E,6E)-alpha-farnesene-forming] (EC 4.2.3.46), encoded by 1423769_._3_._peg_._3564.

Drug metabolism - other enzymes
- PRPP + 5-FU ⇌ PPi + 5-Fluorouridine monophosphate in the cytosol. 5-fluorouridine monophosphate:diphosphate phospho-alpha-D-ribosyl-transferase (EC 2.4.2.10), encoded by 1423769_._3_._peg_._1206 or 1423769_._3_._peg_._1207 or 1423769_._3_._peg_._1208.
- H2O + H+ + 5'-Deoxy-5-fluorocytidine ⇌ NH3 + Doxifluridine in the cytosol. 5'-deoxy-5-fluorocytidine aminohydrolase (EC 3.5.4.5), encoded by 1423769_._3_._peg_._91.

C5-Branched dibasic acid metabolism
- CO2 + 2-Oxobutyrate ⇌ H+ + Methyloxaloacetate in the cytosol. methyloxaloacetate carboxy-lyase (2-oxobutanoate-forming) (EC 4.1.1.3), encoded by 1423769_._3_._peg_._2101.

Tyrosine metabolism
- O2 + 2 p-hydroxyphenylpyruvate ⇌ 2 CO2 + 2 4-Hydroxyphenylacetate in the cytosol. 4-Hydroxyphenylpyruvate:oxygen oxidoreductase (decarboxylating) (EC 1.2.3.13), encoded by 1423769_._3_._peg_._3771 or 1423769_._3_._peg_._3772 or 1423769_._3_._peg_._3773 or 1423769_._3_._peg_._3774 or 1423769_._3_._peg_._3775 or 1423769_._3_._peg_._4719.
- NAD + 3,4-Dihydroxyphenylethyleneglycol ⇌ NADH + H+ + 3,4-Dihydroxymandelaldehyde in the cytosol. 3,4-Dihydroxyphenylethyleneglycol:NAD+ oxidoreductase (EC 1.1.1.1), encoded by 1423769_._3_._peg_._1936 or 1423769_._3_._peg_._3743 or 1423769_._3_._peg_._4520 or 1423769_._3_._peg_._4521 or 1423769_._3_._peg_._4522 or 1423769_._3_._peg_._613 or 1423769_._3_._peg_._614 or 1423769_._3_._peg_._885 or 1423769_._3_._peg_._886 or 1423769_._3_._peg_._887.

sedoheptulose bisphosphate bypass
- ATP + Sedoheptulose7-phosphate ⇌ ADP + H+ + Sedoheptulose 1,7-bisphosphate in the cytosol. ATP:Sedoheptulose 7-phosphate 1-phosphotransferase (EC 2.7.1.11), encoded by (1423769_._3_._peg_._1365 or 1423769_._3_._peg_._1366) or (1423769_._3_._peg_._2703 or 1423769_._3_._peg_._2704).

pentose phosphate pathway (oxidative branch) I
- NADP + D-glucose-6-phosphate ⇌ NADPH + H+ + 6-phospho-D-glucono-1-5-lactone in the cytosol. D-glucose-6-phosphate:NADP+ 1-oxidoreductase (EC 1.1.1.363, 1.1.1.49), encoded by 1423769_._3_._peg_._478 or 1423769_._3_._peg_._479.

superpathway of pentose and pentitol degradation
- D-Arabinonate ⇌ H2O + 2-Dehydro-3-deoxy-D-xylonate in the cytosol. D-Arabinonate hydro-lyase (EC 4.2.1.5), encoded by 1423769_._3_._peg_._1917 or 1423769_._3_._peg_._1918 or 1423769_._3_._peg_._1919.

L-isoleucine degradation I
- NAD + CoA + 3MOP → NADH + CO2 + 2-Methylbutyryl-CoA in the cytosol. (S)-3-methyl-2-oxopentanoate:NAD+ 2-oxidoreductase (CoA-methylbutanoylating) (EC 1.2.1.-, 1.2.1.25), no gene assigned.

enterobacterial common antigen biosynthesis
- UDP-N-acetylglucosamine + Undecaprenylphosphate → UMP + Undecaprenyl diphospho N-acetyl-glucosamine in the cytosol. UDP-N-acetyl-D-glucosamine:undecaprenyl-phosphate N-acetyl-D-glucosamine phosphotransferase (EC 2.7.8.33), no gene assigned.

L-leucine degradation I
- NAD + CoA + 4MOP → NADH + CO2 + Isovaleryl-CoA in the cytosol. 4-methyl-2-oxopentanoate:NAD+ oxidoreductase (CoA-mehtylpropanoylating) (EC 1.2.1.25), no gene assigned.

poly(ribitol phosphate) wall teichoic acid biosynthesis I (B. subtilis)
- UDP-N-acetyl-D-mannosamine + Undecaprenyl diphospho N-acetyl-glucosamine → UDP + N-Acetyl-beta-D-mannosaminyl-1,4-N-acetyl-D- glucosaminyldiphosphoundecaprenol in the cytosol. UDP-N-acetyl-D-mannosamine:N-acetyl-beta-D-glucosaminyldiphosphoundecaprenol beta-1,4-N-acetylmannosaminyltransferase (EC 2.4.1.187), no gene assigned.

superpathway of branched chain amino acid biosynthesis
- NADPH + H+ + 2-Aceto-2-hydroxybutanoate → NADP + 2,3-Dihydroxy-3-methylvalerate in the cytosol. ketol-acid reductoisomerase (2-Acetolactate) (EC 1.1.1.86), no gene assigned.